One subsystem of Recon205_20150128 (opencobra/cobratoolbox), a genome-scale metabolic model of Homo sapiens: 16 reactions and 22 genes.

- H2O + Se-Adenosylselenohomocysteine => Adenosine + Selenohomocysteine in the cytosol. Se-Adenosylselenohomocysteine hydrolase (EC 3.3.1.1), encoded by (AHCYL2) or (AHCY) or (AHCYL1) or (AHCYL1).
- L-serine + Selenohomocysteine => H2O + Selenocystathionine in the cytosol. selanocystathionine beta-synthase (EC 4.2.1.22), encoded by CBS. PMID 6461656.
- H2O + Selenocystathionine => Ammonium + 2-Oxobutanoate + selenocysteine in the cytosol. selanocystathionine g-lyase (EC 4.4.1.1), encoded by (CTH) or (CTH). PMID 6461656.
- 1,4-dithiothreitol + selenocysteine => H+ + L-alanine + trans-1,2-dithiane-4,5-diol + Selenide in the cytosol. selenocysteine lyase (EC 4.4.1.16), encoded by SCLY. PMID 10692412.
- H2O + ATP + Selenide => phosphate + AMP + Selenophosphate in the cytosol. Selenophosphate synthase (EC 2.7.9.3), encoded by (SEPHS1) or (SEPHS2). PMID 6461656, 8811175.
- Pyridoxine 5'-phosphate + selenocysteine => H+ + L-alanine + Pyridoxal 5'-phosphate + Selenide in the cytosol. selenocysteine lyase, encoded by SCLY. PMID 1483038. Added based on PMID: 1483038 - pyridoxal 5 phosphate is required, it is not completely clear however if it is also the reduced/oxidized compound NJ
- Se-Adenosylselenohomocysteine [cytosol] <=> Se-Adenosylselenohomocysteine [nucleus]. Se-adenosyl-seleno-L-homocysteine nuclear transport, no gene assigned. SAB based on yeast
- ATP + H+ + selenate => Diphosphate + Adenylylselenate in the cytosol. selenate adenylyltransferase (EC 2.7.7.4), encoded by (PAPSS1) or (PAPSS2). PMID 10679223.
- ATP + Adenylylselenate => ADP + H+ + 3'-Phosphoadenylylselenate in the cytosol. adenylyl-selenate kinase (EC 2.7.1.25), encoded by (PAPSS1) or (PAPSS2). PMID 10679223.
- H2O + ATP + selenomethionine => phosphate + Diphosphate + Se-Adenosylselenomethionine in the cytosol. selenomethionine adenosyltransferase (EC 2.5.1.6), encoded by (MAT1A) or (MAT2B and MAT2A) or (MAT2B and MAT2A).
- Se-Adenosylselenomethionine [cytosol] <=> Se-Adenosylselenomethionine [nucleus]. Se-adenosyl-seleno-L-methionine nuclear transport, no gene assigned. SAB based on yeast AMET transport
- DNA + Se-Adenosylselenomethionine => H+ + DNA 5-methylcytosine + Se-Adenosylselenohomocysteine in the nucleus. DNA (cytosine-5-)-methyltransferase, nucleus (EC 2.1.1.37), encoded by (TRDMT1) or (DNMT3A) or (TRDMT1) or (TRDMT1) or (DNMT3A) or (DNMT3B) or (TRDMT1) or (DNMT3B) or (DNMT3B) or (DNMT3A) or (DNMT1) or (TRDMT1) or (DNMT3B) or (DNMT3A) or (TRDMT1). SAB copied from DNAMTn
- O2 + H+ + NADPH + selenomethionine => H2O + NADP+ + Selenomethionine se-oxide in the cytosol. RN0001 (EC 1.14.13.8), no gene assigned.
- 5-Methyltetrahydrofolate + Selenohomocysteine => H+ + 5,6,7,8-Tetrahydrofolate + selenomethionine in the nucleus. RN0002 (EC 2.1.1.13), no gene assigned. IT - fixed proton
- 5-Methyltetrahydrofolate + Selenohomocysteine => H+ + selenomethionine + 5,6,7,8-Tetrahydrofolate in the endoplasmic reticulum. RN0002 (EC 2.1.1.13), no gene assigned. IT - fixed proton
- O2 + H+ + NADPH + selenomethionine => H2O + NADP+ + Selenomethionine se-oxide in the endoplasmic reticulum. RN0001 (EC 1.14.13.8), encoded by (FMO4) or (FMO3) or (FMO5) or (FMO1) or (FMO2).

Genes: PAPSS1, PAPSS2, TRDMT1, DNMT3A, DNMT3B, DNMT1, AHCYL2, AHCY, AHCYL1, SCLY, CTH, CBS, MAT1A, MAT2B, MAT2A, SEPHS1, SEPHS2, FMO4, FMO3, FMO5, FMO1, FMO2

Subsystem: Selenoamino acid metabolism